AGORA2 Pseudomonas putida F1, a genome-scale metabolic model of Pseudomonas putida F1: subsystems with one or two reactions
Reactions are grouped by the subsystem they have in other AGORA2 strains.

Polycyclic aromatic hydrocarbon degradation
- 1-Hydroxy-2-naphthoate + 2 H+ + NADH + O2 => 1,2-Naphthalenediol + CO2 + H2O + NAD+ in the cytoplasm. Salicylate hydroxylase (EC 1.14.13.1), encoded by g.1033.peg.1823.
- H+ + NADH + O2 + Salicylic acid, o-Hydroxybenzoic acid => Catechol + CO2 + H2O + NAD+ in the cytoplasm. salicylate,NADH:oxygen oxidoreductase (1-hydroxylating, decarboxylating) (EC 1.14.13.1), encoded by g.1033.peg.1823.

Aminobenzoate degradation
- 4-hydroxybenzoate + H+ <=> CO2 + Phenol in the cytoplasm. 4 hydroxybenzoate carboxy lyase phenol forming, encoded by g.1033.peg.4109.
- Benzamide + H2O => benzoate + Ammonium in the cytoplasm. Acylamide aminohydrolase (EC 3.5.1.4), encoded by g.1033.peg.1849.

Phosphonate and phosphinate metabolism
- (2-Aminoethyl)phosphonate + Pyruvate => L-alanine + Phosphonoacetaldehyde in the cytoplasm. 2 aminoethylphosphonate pyruvate transaminase (EC 2.6.1.37), encoded by g.1033.peg.2631.

Vitamin A metabolism
- beta-carotene + O2 => 2 All-trans-Retinal in the cytoplasm. Beta-Carotene Dioxygenase (EC 1.13.11.63, 1.14.99.36), encoded by g.1033.peg.3912.
- NAD+ + All-trans-Retinol <=> H+ + NADH + All-trans-Retinal in the cytoplasm. Retinol Dehydrogenase (All-Trans) (EC 1.1.1.1, 1.1.1.105), encoded by g.1033.peg.1646 or g.1033.peg.1120 or g.1033.peg.3292 or g.1033.peg.2752 or g.1033.peg.4095 or g.1033.peg.2916.

Transport, extracellular
- Benzamide [extracellular] <=> Benzamide [periplasm]. Benzamide diffusion extracellular to periplasm, no gene assigned.
- H+ + Indolepyruvate <=> CO2 + indol-3-ylacetaldehyde in the cytoplasm. Indole-3-pyruvate decarboxylase (EC 4.1.1.43, 4.1.1.74), encoded by g.1033.peg.2042.

Nucleotide sugar metabolism
- dTTP + D-Glucose 1-phosphate + H+ => dTDP-glucose(2-) + Diphosphate in the cytoplasm. Glucose-1-Phosphate Thymidylyltransferase (EC 2.7.7.24), encoded by g.1033.peg.3494.
- dTDP-glucose(2-) => dTDP-4-dehydro-6-deoxy-alpha-D-glucose(2-) + H2O in the cytoplasm. DTDPglucose 4, 6-Dehydratase (EC 4.2.1.46), encoded by g.1033.peg.3217 or g.1033.peg.865.

Vitamin C metabolism
- D-glucurono-6,3-lactone + 2 H2O + NAD+ => D-glucarate(2-) + 3 H+ + NADH in the cytoplasm. D-Glucuronolactone:NAD+ Oxidoreductase (EC 1.2.1.3), encoded by g.1033.peg.2147.

tRNA Charging
- L-Glutamyl-tRNA(Glu) + H+ + NADPH => L-Glutamate 1-semialdehyde + NADP+ + tRNA (Glu) in the cytoplasm. glutamyl-tRNA reductase (EC 1.2.1.70), encoded by g.1033.peg.5064.
- ATP + L-glutamate + tRNA (Glu) => AMP + L-Glutamyl-tRNA(Glu) + Diphosphate in the cytoplasm. Glutamyl-tRNA synthetase (EC 6.1.1.17), encoded by g.1033.peg.3926.

Miscellaneous
- CO2 + H2O <=> H+ + Bicarbonate in the cytoplasm. Carboxylic Acid Dissociation (EC 4.2.1.1), encoded by g.1033.peg.574.
- Hydrogen peroxide + methanol => formaldehyde + 2 H2O in the cytoplasm. Peroxidase (Multiple Substrates) (EC 1.11.1.21, 1.11.1.6, 1.11.1.7), encoded by g.1033.peg.1839 or g.1033.peg.4263 or g.1033.peg.881 or g.1033.peg.2162 or g.1033.peg.1839.

Squalene and cholesterol synthesis
- 2 H+ + Hydroxymethylglutaryl-CoA + 2 NADH => CoA + (R)-mevalonate + 2 NAD+ in the cytoplasm. Hydroxymethylglutaryl CoA reductase (ir) (EC 1.1.1.88), encoded by g.1033.peg.2639.

Biosynthesis of siderophore group nonribosomal peptides
- H2O + Isochorismate => 2,3-Dihydro-2,3-dihydroxybenzoate + Pyruvate in the cytoplasm. isochorismatase (EC 3.3.2.1), encoded by g.1033.peg.2922 or g.1033.peg.3825 or g.1033.peg.1821.

Aminophosphonate metabolism
- H2O + Phosphonoacetaldehyde => Acetaldehyde + phosphate in the cytoplasm. phosphonoacetaldehyde hydrolase (EC 3.11.1.1), encoded by g.1033.peg.2899.

CoA catabolism
- H2O + pantetheine => cysteaminium + (R)-Pantothenate in the cytoplasm. (R)-Pantetheine Amidohydrolase (EC 3.5.1.92), encoded by g.1033.peg.113.

Oxidative phosphorylation
- H2O + Diphosphate => H+ + 2 phosphate in the cytoplasm. Inorganic Diphosphatase (EC 3.6.1.1), encoded by g.1033.peg.4798.

Others
- NADP+ + Protein dithiol <=> H+ + NADPH + Protein disulfide in the cytoplasm. NADPH protein-disulfide oxidoreductase, encoded by g.1033.peg.23 or g.1033.peg.4186.
- H2O + Peptide-L-methionine + Oxidized thioredoxin <=> Peptide-L-methionine (R)-S-oxide + Reduced thioredoxin in the cytoplasm. Peptide-methionine thioredoxin-disulfide S-oxidoreductase, encoded by g.1033.peg.3954.

Bile acid synthesis
- choloyl-CoA(4-) + H2O => Cholate + CoA + H+ in the cytoplasm. Palmitoyl Coenzyme A Hydrolase, encoded by g.1033.peg.1239 or g.1033.peg.2273.
- NAD+ + 5beta-cholestane-3alpha,7alpha,26-triol <=> H+ + NADH + 3alpha,7alpha-dihydroxy-5beta-cholestan-26-al in the cytoplasm. Alcohol Dehydrogenase Bile Acid Biosynthesis, encoded by g.1033.peg.1646 or g.1033.peg.1120 or g.1033.peg.2916 or g.1033.peg.4095 or g.1033.peg.3292 or g.1033.peg.2752.

Lipoate metabolism
- ATP + Lipoate <=> lipoyl-AMP(1-) + Diphosphate in the cytoplasm. RE1944 (EC 2.3.1.65), encoded by g.1033.peg.3544.

Carbon fixation in photosynthetic organisms
- H2O + Sedoheptulose 1,7-bisphosphate => phosphate + Sedoheptulose 7-phosphate in the cytoplasm. Sedoheptulose 1,7-bisphosphate 1-phosphohydrolase, encoded by g.1033.peg.5207.

Steroid metabolism
- 3beta-hydroxyandrost-5-en-17-one 3-sulfate(1-) + H2O => 3beta-hydroxyandrost-5-en-17-one + H+ + sulfate in the cytoplasm. Steryl-Sulfatase (EC 3.1.6.2), encoded by g.1033.peg.5167.